Folate biosynthesis - Staphylococcus aureus USA300-ISMMS1 (MRSA)
KEGG pathway saui00790
Organism: Staphylococcus aureus USA300-ISMMS1 (MRSA) (Prokaryotes > Bacteria > Bacilli > Staphylococcus)
Genes are placed on KEGG's reference pathway by orthology. The organism may not use every step.
Class: Metabolism > Metabolism of cofactors and vitamins

Tetrahydrofolate biosynthesis, GTP => THF (module M00126, complete in this genome):
Step 1: GTP => Formamidopyrimidine nucleoside triphosphate. GTP + H2O <=> Formamidopyrimidine nucleoside triphosphate (R00428, EC 3.5.4.16). Catalysed by GTP cyclohydrolase IB: AZ30_02865.
Step 2: Formamidopyrimidine nucleoside triphosphate => 2,5-Diaminopyrimidine nucleoside triphosphate. Formamidopyrimidine nucleoside triphosphate + H2O <=> 2,5-Diaminopyrimidine nucleoside triphosphate + Formate (R05046, EC 3.5.4.16). Catalysed by GTP cyclohydrolase IB: AZ30_02865.
Step 3: 2,5-Diaminopyrimidine nucleoside triphosphate <=> 2,5-Diamino-6-(5'-triphosphoryl-3',4'-trihydroxy-2'-oxopentyl)-amino-4-oxopyrimidine (R05048, EC 3.5.4.16). Catalysed by GTP cyclohydrolase IB: AZ30_02865.
Step 4: 2,5-Diamino-6-(5'-triphosphoryl-3',4'-trihydroxy-2'-oxopentyl)-amino-4-oxopyrimidine => 7,8-Dihydroneopterin 3'-triphosphate. 7,8-Dihydroneopterin 3'-triphosphate + H2O <=> 2,5-Diamino-6-(5'-triphosphoryl-3',4'-trihydroxy-2'-oxopentyl)-amino-4-oxopyrimidine (R04639, EC 3.5.4.16). Catalysed by GTP cyclohydrolase IB: AZ30_02865.
Step 5: 7,8-Dihydroneopterin 3'-triphosphate => Dihydroneopterin phosphate. Reaction R04638. No gene is listed for this step.
Step 6: Dihydroneopterin phosphate => 7,8-Dihydroneopterin. Reaction R04621. No gene is listed for this step.
Alternative to steps 5-6: 7,8-Dihydroneopterin 3'-triphosphate => 7,8-Dihydroneopterin. 7,8-Dihydroneopterin 3'-triphosphate + 3 H2O <=> 7,8-Dihydroneopterin + 3 Orthophosphate (R04620, EC 3.1.3.1). Catalysed by alkaline phosphatase: AZ30_13740.
Step 7: 7,8-Dihydroneopterin => 6-(Hydroxymethyl)-7,8-dihydropterin. 7,8-Dihydroneopterin <=> Glycolaldehyde + 6-(Hydroxymethyl)-7,8-dihydropterin (R03504, EC 4.1.2.25). Catalysed by 7,8-dihydroneopterin aldolase/epimerase/oxygenase: AZ30_02525.
Step 8: 6-(Hydroxymethyl)-7,8-dihydropterin => 6-Hydroxymethyl-7,8-dihydropterin diphosphate. ATP + 6-(Hydroxymethyl)-7,8-dihydropterin <=> AMP + 6-Hydroxymethyl-7,8-dihydropterin diphosphate (R03503, EC 2.7.6.3). Catalysed by 2-amino-4-hydroxy-6-hydroxymethyldihydropteridine diphosphokinase: AZ30_02530.
Step 9: From the product of step 7: 6-(Hydroxymethyl)-7,8-dihydropterin => Dihydropteroate. 6-(Hydroxymethyl)-7,8-dihydropterin + 4-Aminobenzoate <=> Dihydropteroate + H2O (R03066, EC 2.5.1.15). Catalysed by dihydropteroate synthase: AZ30_02520.
Step 10: From the product of step 8: 6-Hydroxymethyl-7,8-dihydropterin diphosphate => Dihydropteroate. 6-Hydroxymethyl-7,8-dihydropterin diphosphate + 4-Aminobenzoate <=> Diphosphate + Dihydropteroate (R03067, EC 2.5.1.15). Catalysed by dihydropteroate synthase: AZ30_02520.
Step 11: Dihydropteroate => Dihydrofolate. ATP + Dihydropteroate + L-Glutamate <=> ADP + Orthophosphate + Dihydrofolate (R02237, EC 6.3.2.12, 6.3.2.17). Catalysed by dihydrofolate synthase / folylpolyglutamate synthase: AZ30_08425.
Step 12: Dihydrofolate <=> Tetrahydrofolate. Tetrahydrofolate + NAD+ <=> Dihydrofolate + NADH + H+ (R00936, EC 1.5.1.3). Catalysed by dihydrofolate reductase: AZ30_06965. Alternatively: Tetrahydrofolate + NADP+ <=> Dihydrofolate + NADPH + H+ (R00939, EC 1.5.1.3). Catalysed by dihydrofolate reductase: AZ30_06965.

PreQ1 biosynthesis, GTP => 7-Aminomethyl-7-deazaguanine (module M00988, complete in this genome):
Step 1: GTP => Formamidopyrimidine nucleoside triphosphate. Reaction R00428 (AZ30_02865), as in step 1 of module M00126.
Step 2: Formamidopyrimidine nucleoside triphosphate => 2,5-Diaminopyrimidine nucleoside triphosphate. Reaction R05046 (AZ30_02865), as in step 2 of module M00126.
Step 3: 2,5-Diaminopyrimidine nucleoside triphosphate => 2,5-Diamino-6-(5'-triphosphoryl-3',4'-trihydroxy-2'-oxopentyl)-amino-4-oxopyrimidine. Reaction R05048 (AZ30_02865), as in step 3 of module M00126.
Step 4: 2,5-Diamino-6-(5'-triphosphoryl-3',4'-trihydroxy-2'-oxopentyl)-amino-4-oxopyrimidine => 7,8-Dihydroneopterin 3'-triphosphate. Reaction R04639 (AZ30_02865), as in step 4 of module M00126.
Step 5: 7,8-Dihydroneopterin 3'-triphosphate => 6-Carboxy-5,6,7,8-tetrahydropterin. 7,8-Dihydroneopterin 3'-triphosphate + H2O <=> 6-Carboxy-5,6,7,8-tetrahydropterin + Acetaldehyde + Triphosphate (R09959, EC 4.1.2.50). Catalysed by 6-pyruvoyltetrahydropterin/6-carboxytetrahydropterin synthase: AZ30_03705.
Step 6: 6-Carboxy-5,6,7,8-tetrahydropterin => 7-Carboxy-7-carbaguanine. 6-Carboxy-5,6,7,8-tetrahydropterin <=> 7-Carboxy-7-carbaguanine + Ammonia (R10002, EC 4.3.99.3). Catalysed by 7-carboxy-7-deazaguanine synthase: AZ30_03700.
Step 7: 7-Carboxy-7-carbaguanine => 7-Cyano-7-carbaguanine. 2 ATP + Ammonia + 7-Carboxy-7-carbaguanine <=> 2 AMP + 2 Diphosphate + 7-Cyano-7-carbaguanine (R09978, EC 6.3.4.20). Catalysed by 7-cyano-7-deazaguanine synthase: AZ30_03710.
Step 8: 7-Cyano-7-carbaguanine => 7-Aminomethyl-7-carbaguanine. 7-Aminomethyl-7-carbaguanine + 2 NADP+ <=> 7-Cyano-7-carbaguanine + 2 NADPH + 2 H+ (R07605, EC 1.7.1.13). Catalysed by 7-cyano-7-deazaguanine reductase: AZ30_03785.

Molybdenum cofactor biosynthesis, GTP => molybdenum cofactor (module M00880, complete in this genome):
Step 1: GTP => (8S)-3',8-Cyclo-7,8-dihydroguanosine 5'-triphosphate. GTP + S-Adenosyl-L-methionine + Reduced acceptor <=> (8S)-3',8-Cyclo-7,8-dihydroguanosine 5'-triphosphate + 5'-Deoxyadenosine + L-Methionine + Acceptor (R09394, EC 4.1.99.22). Catalysed by GTP 3',8-cyclase: AZ30_11970.
Step 2: (8S)-3',8-Cyclo-7,8-dihydroguanosine 5'-triphosphate => Precursor Z. (8S)-3',8-Cyclo-7,8-dihydroguanosine 5'-triphosphate + H2O <=> Precursor Z + Diphosphate (R11372, EC 4.6.1.17). Catalysed by cyclic pyranopterin monophosphate synthase: AZ30_12000.
Step 3: Precursor Z => Molybdopterin. Precursor Z + 2 Thiocarboxy-[sulfur-carrier protein] <=> Molybdopterin + 2 Sulfur-carrier protein (R09395, EC 2.8.1.12). Catalysed by molybdopterin synthase catalytic subunit: AZ30_11985.
Step 4: Molybdopterin => Adenylated molybdopterin. ATP + Molybdopterin <=> Diphosphate + Adenylated molybdopterin (R09726, EC 2.7.7.75). Catalysed by molybdopterin adenylyltransferase: AZ30_12005.
Step 5: Adenylated molybdopterin => Molybdoenzyme molybdenum cofactor. Adenylated molybdopterin + Molybdate <=> Molybdoenzyme molybdenum cofactor + AMP + H2O (R09735, EC 2.10.1.1). Catalysed by molybdopterin molybdotransferase: AZ30_11995.

Further reactions:
GTP => 2,5-Diamino-6-(5-phospho-D-ribosylamino)pyrimidin-4(3H)-one. GTP + 4 H2O <=> Formate + 2,5-Diamino-6-(5-phospho-D-ribosylamino)pyrimidin-4(3H)-one + 2 Orthophosphate (R00425, EC 3.5.4.25). Catalysed by 3,4-dihydroxy 2-butanone 4-phosphate synthase / GTP cyclohydrolase II: AZ30_08945.
7,8-Dihydroneopterin 3'-triphosphate => 6-Pyruvoyltetrahydropterin. 7,8-Dihydroneopterin 3'-triphosphate <=> 6-Pyruvoyltetrahydropterin + Triphosphate (R04286, EC 4.2.3.12). Catalysed by 6-pyruvoyltetrahydropterin/6-carboxytetrahydropterin synthase: AZ30_03705.
7,8-Dihydroneopterin => 7,8-Dihydroxanthopterin. 7,8-Dihydroneopterin + Oxygen <=> 7,8-Dihydroxanthopterin + Formate + Glycolaldehyde (R11037, EC 1.13.11.81). Catalysed by 7,8-dihydroneopterin aldolase/epimerase/oxygenase: AZ30_02525.
7,8-Dihydroneopterin <=> 7,8-Dihydromonapterin (R11073, EC 5.1.99.8). Catalysed by 7,8-dihydroneopterin aldolase/epimerase/oxygenase: AZ30_02525.
Dihydrofolate <=> Folate. Dihydrofolate + NAD+ <=> Folate + NADH + H+ (R02235, EC 1.5.1.3). Catalysed by dihydrofolate reductase: AZ30_06965.
Folate => Tetrahydrofolate. Tetrahydrofolate + 2 NAD+ <=> Folate + 2 NADH + 2 H+ (R00937, EC 1.5.1.3). Catalysed by dihydrofolate reductase: AZ30_06965.
Tetrahydrofolate <=> THF-L-glutamate. ATP + Tetrahydrofolate + L-Glutamate <=> ADP + Orthophosphate + THF-L-glutamate (R00942, EC 6.3.2.17). Catalysed by dihydrofolate synthase / folylpolyglutamate synthase: AZ30_08425.
Folate => Tetrahydrofolate. Tetrahydrofolate + 2 NADP+ <=> Folate + 2 NADPH + 2 H+ (R00940, EC 1.5.1.3). Catalysed by dihydrofolate reductase: AZ30_06965.
Dihydrofolate <=> Folate. Dihydrofolate + NADP+ <=> Folate + NADPH + H+ (R02236, EC 1.5.1.3). Catalysed by dihydrofolate reductase: AZ30_06965.
7,8-Dihydrobiopterin => Tetrahydrobiopterin. Tetrahydrobiopterin + NADP+ <=> 7,8-Dihydrobiopterin + NADPH + H+ (R11765, EC 1.5.1.3). Catalysed by dihydrofolate reductase: AZ30_06965.
Molybdoenzyme molybdenum cofactor => Guanylyl molybdenum cofactor. Molybdoenzyme molybdenum cofactor + GTP <=> Guanylyl molybdenum cofactor + Diphosphate (R11581, EC 2.7.7.77). Catalysed by molybdenum cofactor guanylyltransferase: AZ30_11975.
Chorismate => 4-Amino-4-deoxychorismate. Chorismate + L-Glutamine <=> 4-Amino-4-deoxychorismate + L-Glutamate (R01716, EC 2.6.1.85). Catalysed by para-aminobenzoate synthetase component II: AZ30_03715; para-aminobenzoate synthetase component I: AZ30_03720.
4-Amino-4-deoxychorismate => 4-Aminobenzoate. 4-Amino-4-deoxychorismate <=> 4-Aminobenzoate + Pyruvate (R05553, EC 4.1.3.38). Catalysed by 4-amino-4-deoxychorismate lyase: AZ30_03725.
THF-polyglutamate <=> THF-polyglutamate. ATP + THF-polyglutamate(n) + L-Glutamate <=> ADP + Orthophosphate + THF-polyglutamate(n+1) (R04241, EC 6.3.2.17). Catalysed by dihydrofolate synthase / folylpolyglutamate synthase: AZ30_08425.

Modules complete in this genome:
Tetrahydrofolate biosynthesis, GTP => THF (M00126)
Molybdenum cofactor biosynthesis, GTP => molybdenum cofactor (M00880)
PreQ1 biosynthesis, GTP => 7-Aminomethyl-7-deazaguanine (M00988)
